iEZ475 (AndrasHartmann/OptPipe), a genome-scale metabolic model of an organism or community that the file does not name: subsystems with one or two reactions

Unassigned
1. HCO3 equilibration reaction, EC 4.2.1.1
   H2O + CO2 ⇌ H+ + Bicarbonate  (cytoplasm)
   Genes: b0339 or b0126
2. mt
   ATP C10H12N5O13P3 + H2O → 3 H+ + ADP C10H12N5O10P2 + Phosphate  (cytoplasm)
   Genes: maintenance

Glyoxylate Metabolism
1. glxK
   ATP C10H12N5O13P3 + glyc_R ⇌ H+ + ADP C10H12N5O10P2 + 3-Phospho-D-glycerate  (cytoplasm)
   Genes: glxK Closed in the default model.

Organic acid
1. cadA
   acn ⇌ CO2 + itn  (cytoplasm)
   Genes: cadA Closed in the default model.

Leakage
1. leakage
   H+ [cytoplasm] → H+ [extracellular] Closed in the default model.

slipe
1. slipe
   H+ [extracellular] → H+ [cytoplasm] Closed in the default model.